Galactose metabolism in Helicobacter pylori 26695
Subsystem of Helicobacter_pylori_26695_SEED_model (yw595/SEED), a genome-scale metabolic model of Helicobacter pylori 26695. It holds 3 reactions and 1 gene.
The model file names no subsystems; reactions are grouped by the subsystem or pathway that their identifiers have in BiGG, VMH, KEGG or MetaCyc, so a group may be only a fragment of its pathway.

1. UDPglucose 4-epimerase, EC 5.1.3.2
   UDP-glucose <=> UDP-galactose  (cytosol)
   Genes: peg.356

2. UTP:alpha-D-hexose-1-phosphate uridylyltransferase, EC 2.7.7.10
   UTP + D-Galactose 1-phosphate <=> PPi + UDP-galactose  (cytosol)
   Genes: unknown gene

3. ATP:D-galactose 1-phosphotransferase, EC 2.7.1.6
   ATP + Galactose <=> ADP + D-Galactose 1-phosphate  (cytosol)
   Genes: unknown gene